(S)-lactate fermentation to propanoate, acetate and hydrogen in an organism or community that the file does not name
Subsystem of output_pathwaytools_IAI1 (PaulineGHG/aucomana), a genome-scale metabolic model of an organism or community that the file does not name. It holds 10 reactions and 23 genes.

- ATP + acetate ⇌ ADP + acetyl phosphate in the cytosol. phosphoribosylglycinamide formyltransferase 2, encoded by (ECIAI1_3264) or (ECIAI1_1922) or (ECIAI1_2371).
- phosphate + acetyl-CoA ⇌ acetyl phosphate + coenzyme A in the cytosol. phosphate acetyltransferase, encoded by (ECIAI1_2372) or (ECIAI1_2511) or (ECIAI1_2506).
- H+ + formate → CO2 + H2 in the cytosol. formate hydrogenlyase complex iron-sulfur protein, encoded by (ECIAI1_2818) or (ECIAI1_2814).
- (S)-malate ⇌ H2O + fumarate in the cytosol. anaerobic class I fumarate hydratase (fumarase B), encoded by (ECIAI1_1663) or (ECIAI1_1662) or (ECIAI1_4352).
- a menaquinol + fumarate ⇌ a menaquinone + succinate in the cytosol. fumarate reductase (anaerobic), encoded by (ECIAI1_4391) or (ECIAI1_4388) or (ECIAI1_4389) or (ECIAI1_4390).
- propanoyl-CoA + succinate ⇌ propanoate + succinyl-CoA in the cytosol. propionyl-CoA:succinate-CoA transferase, encoded by ECIAI1_3040.
- (R)-methylmalonyl-CoA ⇌ succinyl-CoA in the cytosol. methylmalonyl-CoA mutase, encoded by ECIAI1_3037.
- (S)-malate + NAD+ ⇌ oxaloacetate + NADH + H+ in the cytosol. malate dehydrogenase, (decarboxylating, NAD-requiring) (malic enzyme), encoded by (ECIAI1_3378) or (ECIAI1_1483).
- formate + acetyl-CoA ⇌ pyruvate + coenzyme A in the cytosol. pyruvate formate lyase I, encoded by (ECIAI1_3263) or (ECIAI1_0943) or (ECIAI1_2696).
- (S)-methylmalonyl-CoA [cytosol] + H+ [extracellular] + Na+ [cytosol] → CO2 [cytosol] + propanoyl-CoA [cytosol] + Na+ [extracellular]. methylmalonyl-CoA decarboxylase, biotin-independent, encoded by ECIAI1_3039.